Pathway: Metabolic pathways - Flavivirga abyssicola (part 4 of 7)
KEGG pathway fay01100
Organism: Flavivirga abyssicola (Prokaryotes > Bacteria > Bacteroidota > Flavivirga)
Derived from the reference map by orthology, which does not show that the pathway is active here.

[NAD biosynthesis, tryptophan => quinolinate => NAD (module M00912, partly present)]
3. L-Kynurenine <=> 3-Hydroxy-L-kynurenine. L-Kynurenine + Oxygen + NADPH + H+ <=> 3-Hydroxy-L-kynurenine + NADP+ + H2O (R01960, EC 1.14.13.9). Catalysed by kynurenine 3-monooxygenase: Q4Q34_02545.
4. 3-Hydroxy-L-kynurenine <=> 3-Hydroxyanthranilate. 3-Hydroxy-L-kynurenine + H2O <=> 3-Hydroxyanthranilate + L-Alanine (R02668, EC 3.7.1.3). Catalysed by kynureninase: kynU (Q4Q34_02540).
5. 3-Hydroxyanthranilate <=> 2-Amino-3-carboxymuconate semialdehyde. 3-Hydroxyanthranilate + Oxygen <=> 2-Amino-3-carboxymuconate semialdehyde (R02665, EC 1.13.11.6). Catalysed by 3-hydroxyanthranilate 3,4-dioxygenase: Q4Q34_02580.
6. 2-Amino-3-carboxymuconate semialdehyde <=> Quinolinate. Quinolinate + H2O <=> 2-Amino-3-carboxymuconate semialdehyde (R04293). Non-enzymatic.
7. Quinolinate <=> Nicotinate D-ribonucleotide. Reaction R03348 (nadC), as in step 3 of module M00115.
8. Nicotinate D-ribonucleotide <=> Deamino-NAD+. Reaction R03005 (nadD), as in step 4 of module M00115.
9. Deamino-NAD+ <=> NAD+. Reaction R00189 (nadE), as in step 5 of module M00115.

[Thiamine biosynthesis, prokaryotes, AIR (+ DXP/tyrosine) => TMP/TPP (module M00127, partly present)]
1. Sulfur-carrier protein <=> Adenylyl-[sulfur-carrier protein]. Reaction R07459. No gene is listed for this step.
2. Adenylyl-[sulfur-carrier protein] <=> Thiocarboxy-[sulfur-carrier protein]. Reaction R07461. No gene is listed for this step.
3. New starting compound: L-Tyrosine <=> Iminoglycine. L-Tyrosine + S-Adenosyl-L-methionine + Reduced acceptor <=> Iminoglycine + 4-Cresol + 5'-Deoxyadenosine + L-Methionine + Acceptor (R10246, EC 4.1.99.19). Catalysed by 2-iminoacetate synthase: thiH (Q4Q34_15380).
4. 1-Deoxy-D-xylulose 5-phosphate + Iminoglycine + Thiocarboxy-[sulfur-carrier protein] <=> 2-[(2R,5Z)-2-Carboxy-4-methylthiazol-5(2H)-ylidene]ethyl phosphate. 1-Deoxy-D-xylulose 5-phosphate + Iminoglycine + Thiocarboxy-[sulfur-carrier protein] <=> 2-[(2R,5Z)-2-Carboxy-4-methylthiazol-5(2H)-ylidene]ethyl phosphate + Sulfur-carrier protein + 2 H2O (R10247, EC 2.8.1.10). Catalysed by thiazole synthase: Q4Q34_15385.
5. 2-[(2R,5Z)-2-Carboxy-4-methylthiazol-5(2H)-ylidene]ethyl phosphate <=> 2-(2-Carboxy-4-methylthiazol-5-yl)ethyl phosphate. Reaction R09977. No gene is listed for this step.
6. New starting compound: Aminoimidazole ribotide <=> 4-Amino-2-methyl-5-(phosphooxymethyl)pyrimidine. Aminoimidazole ribotide + S-Adenosyl-L-methionine <=> 4-Amino-2-methyl-5-(phosphooxymethyl)pyrimidine + 5'-Deoxyadenosine + L-Methionine + Formate + CO (R03472, EC 4.1.99.17). Catalysed by phosphomethylpyrimidine synthase: thiC (Q4Q34_15405).
7. 4-Amino-2-methyl-5-(phosphooxymethyl)pyrimidine <=> 4-Amino-5-hydroxymethyl-2-methylpyrimidine diphosphate. ATP + 4-Amino-2-methyl-5-(phosphooxymethyl)pyrimidine <=> ADP + 4-Amino-5-hydroxymethyl-2-methylpyrimidine diphosphate (R04509, EC 2.7.4.7). Catalysed by hydroxymethylpyrimidine/phosphomethylpyrimidine kinase: Q4Q34_15395.
8. 4-Amino-5-hydroxymethyl-2-methylpyrimidine diphosphate + 2-(2-Carboxy-4-methylthiazol-5-yl)ethyl phosphate <=> Thiamin monophosphate. 4-Amino-5-hydroxymethyl-2-methylpyrimidine diphosphate + 2-(2-Carboxy-4-methylthiazol-5-yl)ethyl phosphate <=> Thiamin monophosphate + Diphosphate + CO2 (R10712, EC 2.5.1.3). Catalysed by thiamine-phosphate pyrophosphorylase: thiE (Q4Q34_15390), Q4Q34_15400.
9. Thiamin monophosphate <=> Thiamin diphosphate. ATP + Thiamin monophosphate <=> ADP + Thiamin diphosphate (R00617, EC 2.7.4.16). Catalysed by thiamine-monophosphate kinase: thiL (Q4Q34_05645).

[De novo pyrimidine biosynthesis, glutamine (+ PRPP) => UMP (module M00051, partly present)]
1. L-Glutamine <=> Carbamoyl phosphate. 2 ATP + L-Glutamine + HCO3- + H2O <=> 2 ADP + Orthophosphate + L-Glutamate + Carbamoyl phosphate (R00575, EC 6.3.5.5). Catalysed by carbamoyl-phosphate synthase large subunit: carB (Q4Q34_13310), Q4Q34_17710; carbamoyl-phosphate synthase small subunit: carA (Q4Q34_11605).
2. Carbamoyl phosphate <=> N-Carbamoyl-L-aspartate. Carbamoyl phosphate + L-Aspartate <=> Orthophosphate + N-Carbamoyl-L-aspartate (R01397, EC 2.1.3.2). Catalysed by aspartate carbamoyltransferase catalytic subunit: Q4Q34_16470.
3. N-Carbamoyl-L-aspartate <=> (S)-Dihydroorotate. (S)-Dihydroorotate + H2O <=> N-Carbamoyl-L-aspartate (R01993, EC 3.5.2.3). Catalysed by dihydroorotase: Q4Q34_05205, Q4Q34_19450.
4. (S)-Dihydroorotate <=> Orotate. (S)-Dihydroorotate + Quinone <=> Orotate + Hydroquinone (R01868, EC 1.3.5.2). Catalysed by dihydroorotate dehydrogenase: Q4Q34_00655.
5. Orotate + 5-Phospho-alpha-D-ribose 1-diphosphate <=> Orotidine 5'-phosphate. Orotidine 5'-phosphate + Diphosphate <=> Orotate + 5-Phospho-alpha-D-ribose 1-diphosphate (R01870, EC 2.4.2.10). Catalysed by orotate phosphoribosyltransferase: pyrE (Q4Q34_11820).
6. Orotidine 5'-phosphate <=> UMP. Orotidine 5'-phosphate <=> UMP + CO2 (R00965, EC 4.1.1.23). Catalysed by orotidine-5'-phosphate decarboxylase: pyrF (Q4Q34_13815).

[Tryptophan metabolism, tryptophan => kynurenine => 2-aminomuconate (module M00038, partly present)]
1. L-Tryptophan <=> L-Formylkynurenine. Reaction R00678 (Q4Q34_05900), as in step 1 of module M00912.
2. L-Formylkynurenine <=> L-Kynurenine. Reaction R01959. No gene is listed for this step.
3. L-Kynurenine <=> 3-Hydroxy-L-kynurenine. Reaction R01960 (Q4Q34_02545), as in step 3 of module M00912.
4. 3-Hydroxy-L-kynurenine <=> 3-Hydroxyanthranilate. Reaction R02668 (kynU), as in step 4 of module M00912.
5. 3-Hydroxyanthranilate <=> 2-Amino-3-carboxymuconate semialdehyde. Reaction R02665 (Q4Q34_02580), as in step 5 of module M00912.
6. 2-Amino-3-carboxymuconate semialdehyde <=> 2-Aminomuconate semialdehyde. 2-Amino-3-carboxymuconate semialdehyde <=> 2-Aminomuconate semialdehyde + CO2 (R04323, EC 4.1.1.45). Catalysed by aminocarboxymuconate-semialdehyde decarboxylase: Q4Q34_02585.
7. 2-Aminomuconate semialdehyde <=> 2-Aminomuconate. 2-Aminomuconate semialdehyde + NAD+ + H2O <=> 2-Aminomuconate + H+ + NADH (R03889, EC 1.2.1.32). Catalysed by aminomuconate-semialdehyde/2-hydroxymuconate-6-semialdehyde dehydrogenase: Q4Q34_02565.

[Arginine biosynthesis, glutamate => acetylcitrulline => arginine (module M00845, partly present)]
1. L-Glutamate <=> N-Acetyl-L-glutamate. Reaction R00259. No gene is listed for this step.
2. N-Acetyl-L-glutamate <=> N-Acetyl-L-glutamate 5-phosphate. ATP + N-Acetyl-L-glutamate <=> ADP + N-Acetyl-L-glutamate 5-phosphate (R02649, EC 2.7.2.8). Catalysed by acetylglutamate kinase: argB (Q4Q34_10045).
3. N-Acetyl-L-glutamate 5-phosphate <=> N-Acetyl-L-glutamate 5-semialdehyde. N-Acetyl-L-glutamate 5-semialdehyde + Orthophosphate + NADP+ <=> N-Acetyl-L-glutamate 5-phosphate + NADPH + H+ (R03443, EC 1.2.1.38). Catalysed by N-acetyl-gamma-glutamyl-phosphate reductase: argC (Q4Q34_10015).
4. N-Acetyl-L-glutamate 5-semialdehyde <=> N-Acetylornithine. N-Acetylornithine + 2-Oxoglutarate <=> N-Acetyl-L-glutamate 5-semialdehyde + L-Glutamate (R02283, EC 2.6.1.11). Catalysed by acetylornithine/N-succinyldiaminopimelate aminotransferase: Q4Q34_00535, Q4Q34_10025.
5. N-Acetylornithine + Carbamoyl phosphate <=> N-Acetyl-L-citrulline. Reaction R07245. No gene is listed for this step.
6. N-Acetyl-L-citrulline <=> L-Citrulline. N-Acetyl-L-citrulline + H2O <=> Acetate + L-Citrulline (R09107, EC 3.5.1.16). Catalysed by acetylornithine deacetylase: Q4Q34_10050.
7. L-Citrulline + L-Aspartate <=> N-(L-Arginino)succinate. ATP + L-Citrulline + L-Aspartate <=> AMP + Diphosphate + N-(L-Arginino)succinate (R01954, EC 6.3.4.5). Catalysed by argininosuccinate synthase: Q4Q34_10010.
8. N-(L-Arginino)succinate <=> L-Arginine + Fumarate. N-(L-Arginino)succinate <=> Fumarate + L-Arginine (R01086, EC 4.3.2.1). Catalysed by argininosuccinate lyase: argH (Q4Q34_10055).

[PreQ1 biosynthesis, GTP => 7-Aminomethyl-7-deazaguanine (module M00988, partly present)]
1. GTP <=> Formamidopyrimidine nucleoside triphosphate. Reaction R00428 (folE), as in step 1 of module M00126.
2. Formamidopyrimidine nucleoside triphosphate <=> 2,5-Diaminopyrimidine nucleoside triphosphate. Reaction R05046 (folE), as in step 2 of module M00126.
3. 2,5-Diaminopyrimidine nucleoside triphosphate <=> 2,5-Diamino-6-(5'-triphosphoryl-3',4'-trihydroxy-2'-oxopentyl)-amino-4-oxopyrimidine. Reaction R05048 (folE), as in step 3 of module M00126.
4. 2,5-Diamino-6-(5'-triphosphoryl-3',4'-trihydroxy-2'-oxopentyl)-amino-4-oxopyrimidine <=> 7,8-Dihydroneopterin 3'-triphosphate. Reaction R04639 (folE), as in step 4 of module M00126.
5. 7,8-Dihydroneopterin 3'-triphosphate <=> 6-Carboxy-5,6,7,8-tetrahydropterin. 7,8-Dihydroneopterin 3'-triphosphate + H2O <=> 6-Carboxy-5,6,7,8-tetrahydropterin + Acetaldehyde + Triphosphate (R09959, EC 4.1.2.50). Catalysed by 6-pyruvoyltetrahydropterin/6-carboxytetrahydropterin synthase: Q4Q34_04785, Q4Q34_12765.
6. 6-Carboxy-5,6,7,8-tetrahydropterin <=> 7-Carboxy-7-carbaguanine. 6-Carboxy-5,6,7,8-tetrahydropterin <=> 7-Carboxy-7-carbaguanine + Ammonia (R10002, EC 4.3.99.3). Catalysed by 7-carboxy-7-deazaguanine synthase: Q4Q34_11730.
7. 7-Carboxy-7-carbaguanine <=> 7-Cyano-7-carbaguanine. Reaction R09978. No gene is listed for this step.
8. 7-Cyano-7-carbaguanine <=> 7-Aminomethyl-7-carbaguanine. Reaction R07605. No gene is listed for this step.

[Shikimate pathway, phosphoenolpyruvate + erythrose-4P => chorismate (module M00022, partly present)]
1. Phosphoenolpyruvate + D-Erythrose 4-phosphate <=> 2-Dehydro-3-deoxy-D-arabino-heptonate 7-phosphate. Reaction R01826. No gene is listed for this step.
2. 2-Dehydro-3-deoxy-D-arabino-heptonate 7-phosphate <=> 3-Dehydroquinate. 2-Dehydro-3-deoxy-D-arabino-heptonate 7-phosphate <=> 3-Dehydroquinate + Orthophosphate (R03083, EC 4.2.3.4). Catalysed by 3-dehydroquinate synthase: aroB (Q4Q34_17255).
3. 3-Dehydroquinate <=> 3-Dehydroshikimate. 3-Dehydroquinate <=> 3-Dehydroshikimate + H2O (R03084, EC 4.2.1.10). Catalysed by 3-dehydroquinate dehydratase II: aroQ (Q4Q34_15055).
4. 3-Dehydroshikimate <=> Shikimate. Reaction R02413. No gene is listed for this step.
5. Shikimate <=> Shikimate 3-phosphate. ATP + Shikimate <=> ADP + Shikimate 3-phosphate (R02412, EC 2.7.1.71). Catalysed by shikimate kinase: Q4Q34_00210.
6. Shikimate 3-phosphate <=> 5-O-(1-Carboxyvinyl)-3-phosphoshikimate. Phosphoenolpyruvate + Shikimate 3-phosphate <=> Orthophosphate + 5-O-(1-Carboxyvinyl)-3-phosphoshikimate (R03460, EC 2.5.1.19). Catalysed by 3-phosphoshikimate 1-carboxyvinyltransferase: Q4Q34_10295.
7. 5-O-(1-Carboxyvinyl)-3-phosphoshikimate <=> Chorismate. 5-O-(1-Carboxyvinyl)-3-phosphoshikimate <=> Chorismate + Orthophosphate (R01714, EC 4.2.3.5). Catalysed by chorismate synthase: aroC (Q4Q34_18070).

[Pyrimidine deoxyribonucleotide biosynthesis, UDP => dTTP (module M00938, partly present)]
1. UDP <=> dUDP. Reaction R02018 (Q4Q34_09110, Q4Q34_13800, Q4Q34_09105), as in step 7 of module M00053.
2. dUDP <=> dUTP. Reaction R02331 (Q4Q34_02375), as in step 8 of module M00053.
3. dUTP <=> dUMP. dUTP + H2O <=> dUMP + Diphosphate (R02100, EC 3.6.1.23). Catalysed by dUTP diphosphatase: dut (Q4Q34_06845).
4. dUMP <=> dTMP. dUMP + 5,10-Methylenetetrahydrofolate <=> Dihydrofolate + dTMP (R02101, EC 2.1.1.45). Catalysed by thymidylate synthase: Q4Q34_04360.
5. dTMP <=> dTDP. Reaction R02094. No gene is listed for this step.
6. dTDP <=> dTTP. ATP + dTDP <=> ADP + dTTP (R02093, EC 2.7.4.6). Catalysed by nucleoside-diphosphate kinase: Q4Q34_02375.

[Glucuronate degradation, glucuronate => pyruvate + glyceraldehyde-3P (module M00061, partly present)]
1. D-Glucuronate <=> D-Fructuronate (R01482, EC 5.3.1.12). Catalysed by glucuronate isomerase: uxaC.
2. D-Fructuronate <=> D-Mannonate. Reaction R02454. No gene is listed for this step.
3. D-Mannonate <=> 2-Dehydro-3-deoxy-D-gluconate. D-Mannonate <=> 2-Dehydro-3-deoxy-D-gluconate + H2O (R05606, EC 4.2.1.8). Catalysed by mannonate dehydratase: uxuA (Q4Q34_15355).
4. 2-Dehydro-3-deoxy-D-gluconate <=> 2-Dehydro-3-deoxy-6-phospho-D-gluconate. Reaction R01541 (Q4Q34_03675), as in step 4 of module M00631.
5. 2-Dehydro-3-deoxy-6-phospho-D-gluconate <=> Pyruvate + D-Glyceraldehyde 3-phosphate. Reaction R05605 (Q4Q34_03670), as in step 5 of module M00631.

[Tyrosine degradation, tyrosine => homogentisate (module M00044, partly present)]
1. L-Tyrosine <=> 3-(4-Hydroxyphenyl)pyruvate. L-Tyrosine + 2-Oxoglutarate <=> 3-(4-Hydroxyphenyl)pyruvate + L-Glutamate (R00734, EC 2.6.1.1, 2.6.1.9). Catalysed by aspartate aminotransferase: Q4Q34_02420, Q4Q34_02810; histidinol-phosphate aminotransferase: hisC.
2. 3-(4-Hydroxyphenyl)pyruvate <=> Homogentisate. 3-(4-Hydroxyphenyl)pyruvate + Oxygen <=> Homogentisate + CO2 (R02521, EC 1.13.11.27). Catalysed by 4-hydroxyphenylpyruvate dioxygenase: hppD (Q4Q34_05910).
3. Homogentisate <=> 4-Maleylacetoacetate. Homogentisate + Oxygen <=> 4-Maleylacetoacetate (R02519, EC 1.13.11.5). Catalysed by homogentisate 1,2-dioxygenase: Q4Q34_05915, Q4Q34_10755.
4. 4-Maleylacetoacetate <=> 4-Fumarylacetoacetate. Reaction R03181. No gene is listed for this step.
5. 4-Fumarylacetoacetate <=> Acetoacetate + Fumarate. Acetoacetate + Fumarate <=> 4-Fumarylacetoacetate + H2O (R01364, EC 3.7.1.2). Catalysed by fumarylacetoacetase: fahA (Q4Q34_10750), fahA (Q4Q34_18390).

[Pantothenate biosynthesis, valine/L-aspartate => pantothenate (module M00119, partly present)]
1. L-Valine <=> 3-Methyl-2-oxobutanoic acid. Reaction R01214 (Q4Q34_13945, Q4Q34_14345), as in step 5 of module M00019.
2. 3-Methyl-2-oxobutanoic acid <=> 2-Dehydropantoate. 5,10-Methylenetetrahydrofolate + 3-Methyl-2-oxobutanoic acid + H2O <=> Tetrahydrofolate + 2-Dehydropantoate (R01226, EC 2.1.2.11). Catalysed by 3-methyl-2-oxobutanoate hydroxymethyltransferase: panB (Q4Q34_15890).
3. 2-Dehydropantoate <=> (R)-Pantoate. Reaction R02472. No gene is listed for this step.
4. New starting compound: L-Aspartate <=> beta-Alanine. L-Aspartate <=> beta-Alanine + CO2 (R00489, EC 4.1.1.11). Catalysed by aspartate 1-decarboxylase: panD (Q4Q34_05990).
5. (R)-Pantoate + beta-Alanine <=> Pantothenate. ATP + (R)-Pantoate + beta-Alanine <=> AMP + Diphosphate + Pantothenate (R02473, EC 6.3.2.1). Catalysed by pantoate--beta-alanine ligase: panC (Q4Q34_05995).

[C5 isoprenoid biosynthesis, mevalonate pathway (module M00095, partly present)]
1. Acetyl-CoA <=> Acetoacetyl-CoA. 2 Acetyl-CoA <=> CoA + Acetoacetyl-CoA (R00238, EC 2.3.1.16, 2.3.1.9). Catalysed by acetyl-CoA C-acetyltransferase: Q4Q34_15145; acetyl-CoA acyltransferase: Q4Q34_13045.
2. Acetoacetyl-CoA + Acetyl-CoA <=> (S)-3-Hydroxy-3-methylglutaryl-CoA. Reaction R01978. No gene is listed for this step.
3. (S)-3-Hydroxy-3-methylglutaryl-CoA <=> (R)-Mevalonate. Reaction R02082. No gene is listed for this step.
4. (R)-Mevalonate <=> (R)-5-Phosphomevalonate. ATP + (R)-Mevalonate <=> ADP + (R)-5-Phosphomevalonate (R02245, EC 2.7.1.36). Catalysed by mevalonate kinase: Q4Q34_10860.
5. (R)-5-Phosphomevalonate <=> (R)-5-Diphosphomevalonate. Reaction R03245. No gene is listed for this step.
6. (R)-5-Diphosphomevalonate <=> Isopentenyl diphosphate. ATP + (R)-5-Diphosphomevalonate <=> ADP + Orthophosphate + Isopentenyl diphosphate + CO2 (R01121, EC 4.1.1.33). Catalysed by diphosphomevalonate decarboxylase: Q4Q34_10855.
7. Isopentenyl diphosphate <=> Dimethylallyl diphosphate (R01123, EC 5.3.3.2). Catalysed by isopentenyl-diphosphate Delta-isomerase: idi (Q4Q34_12760).

[Assimilatory sulfate reduction, sulfate => H2S (module M00176, partly present)]
1. Sulfate <=> Adenylyl sulfate. ATP + Sulfate <=> Diphosphate + Adenylyl sulfate (R00529, EC 2.7.7.4). Catalysed by sulfate adenylyltransferase subunit 1: Q4Q34_10160; sulfate adenylyltransferase subunit 2: cysD (Q4Q34_10155).
2. Adenylyl sulfate <=> 3'-Phosphoadenylyl sulfate. Reaction R00509. No gene is listed for this step.
3. 3'-Phosphoadenylyl sulfate <=> Sulfite. Thioredoxin + 3'-Phosphoadenylyl sulfate <=> Thioredoxin disulfide + Sulfite + Adenosine 3',5'-bisphosphate (R02021, EC 1.8.4.8). Catalysed by phosphoadenosine phosphosulfate reductase: Q4Q34_10150.
4. Sulfite <=> Hydrogen sulfide. Hydrogen sulfide + 3 NADP+ + 3 H2O <=> Sulfite + 3 NADPH + 3 H+ (R00858, EC 1.8.1.2). Catalysed by sulfite reductase (NADPH) flavoprotein alpha-component: Q4Q34_08465. Alternatively: Hydrogen sulfide + 6 Oxidized ferredoxin + 3 H2O <=> Sulfite + 6 Reduced ferredoxin + 6 H+ (R00859, EC 1.8.7.1). Catalysed by sulfite reductase (ferredoxin): Q4Q34_10165.

[Dissimilatory nitrate reduction, nitrate => ammonia (module M00530, partly present)]
1. Nitrate <=> Nitrite. Nitrite + Acceptor + H2O <=> Nitrate + Reduced acceptor (R00798, EC 1.7.99.-). Catalysed by nitrate reductase (cytochrome): Q4Q34_18620. Alternatively: 2 Ferrocytochrome + Nitrate <=> 2 Ferricytochrome + Nitrite + H2O (R03071, EC 1.9.6.1). Catalysed by nitrate reductase (cytochrome): Q4Q34_18620.
2. Nitrite <=> Ammonia. Ammonia + 3 NAD+ + 2 H2O <=> Nitrite + 3 NADH + 3 H+ (R00787, EC 1.7.1.15). Catalysed by nitrite reductase (NADH) large subunit: nirB (Q4Q34_18855); nitrite reductase (NADH) small subunit: nirD (Q4Q34_18850). Alternatively: Ammonia + 2 H2O + 6 Ferricytochrome c <=> Nitrite + 6 Ferrocytochrome c + 6 H+ (R05712, EC 1.7.2.2). Catalysed by nitrite reductase (cytochrome c-552): nrfA (Q4Q34_18590); cytochrome c nitrite reductase small subunit: nrfH (Q4Q34_18595).

[UDP-MurNAc biosynthesis, Fru-6P => UDP-MurNAc (module M00995, partly present)]
1. D-Fructose 6-phosphate <=> D-Glucosamine 6-phosphate. L-Glutamine + D-Fructose 6-phosphate <=> L-Glutamate + D-Glucosamine 6-phosphate (R00768, EC 2.6.1.16). Catalysed by glutamine---fructose-6-phosphate transaminase (isomerizing): glmS (Q4Q34_06010).
2. D-Glucosamine 6-phosphate <=> alpha-D-Glucosamine 1-phosphate. Reaction R02060. No gene is listed for this step.
3. alpha-D-Glucosamine 1-phosphate <=> N-Acetyl-alpha-D-glucosamine 1-phosphate. Reaction R05332. No gene is listed for this step.
4. N-Acetyl-alpha-D-glucosamine 1-phosphate <=> UDP-N-acetyl-alpha-D-glucosamine. Reaction R00416. No gene is listed for this step.
5. UDP-N-acetyl-alpha-D-glucosamine <=> UDP-N-acetyl-3-(1-carboxyvinyl)-D-glucosamine. Phosphoenolpyruvate + UDP-N-acetyl-alpha-D-glucosamine <=> UDP-N-acetyl-3-(1-carboxyvinyl)-D-glucosamine + Orthophosphate (R00660, EC 2.5.1.7). Catalysed by UDP-N-acetylglucosamine 1-carboxyvinyltransferase: murA (Q4Q34_14385).
6. UDP-N-acetyl-3-(1-carboxyvinyl)-D-glucosamine <=> UDP-N-acetylmuramate. UDP-N-acetylmuramate + NAD+ <=> UDP-N-acetyl-3-(1-carboxyvinyl)-D-glucosamine + NADH + H+ (R03191, EC 1.3.1.98). Catalysed by UDP-N-acetylmuramate dehydrogenase: murB (Q4Q34_02425). Alternatively: UDP-N-acetylmuramate + NADP+ <=> UDP-N-acetyl-3-(1-carboxyvinyl)-D-glucosamine + NADPH + H+ (R03192, EC 1.3.1.98). Catalysed by UDP-N-acetylmuramate dehydrogenase: murB.

[Phenylalanine biosynthesis, chorismate => phenylpyruvate => phenylalanine (module M00024, partly present)]
1. Chorismate <=> Prephenate (R01715, EC 5.4.99.5). Catalysed by chorismate mutase: Q4Q34_10255.
2. Prephenate <=> Phenylpyruvate. Prephenate <=> Phenylpyruvate + H2O + CO2 (R01373, EC 4.2.1.51). Catalysed by prephenate dehydratase: Q4Q34_10240.
3. Phenylpyruvate <=> L-Phenylalanine. L-Phenylalanine + 2-Oxoglutarate <=> Phenylpyruvate + L-Glutamate (R00694, EC 2.6.1.1, 2.6.1.9). Catalysed by aspartate aminotransferase: Q4Q34_02420, Q4Q34_02810; histidinol-phosphate aminotransferase: hisC.

[Methionine degradation (module M00035, partly present)]
1. L-Methionine <=> S-Adenosyl-L-methionine. Orthophosphate + Diphosphate + S-Adenosyl-L-methionine <=> ATP + L-Methionine + H2O (R00177, EC 2.5.1.6). Catalysed by S-adenosylmethionine synthetase: metK (Q4Q34_04760).
2. S-Adenosyl-L-methionine <=> S-Adenosyl-L-homocysteine. Reaction R04858. No gene is listed for this step.
3. S-Adenosyl-L-homocysteine <=> L-Homocysteine. S-Adenosyl-L-homocysteine + H2O <=> Adenosine + L-Homocysteine (R00192, EC 3.13.2.1). Catalysed by adenosylhomocysteinase: ahcY (Q4Q34_05455).
4. L-Serine + L-Homocysteine <=> L-Cystathionine. L-Serine + L-Homocysteine <=> L-Cystathionine + H2O (R01290, EC 4.2.1.22). Catalysed by cystathionine beta-synthase: Q4Q34_12595, Q4Q34_17660.

[C1-unit interconversion, prokaryotes (module M00140, partly present)]
1. Tetrahydrofolate <=> 5,10-Methylenetetrahydrofolate. 5,10-Methylenetetrahydrofolate + Glycine + H2O <=> Tetrahydrofolate + L-Serine (R00945, EC 2.1.2.1). Catalysed by glycine hydroxymethyltransferase: glyA (Q4Q34_18385).
2. 5,10-Methylenetetrahydrofolate <=> 5,10-Methenyltetrahydrofolate. 5,10-Methylenetetrahydrofolate + NADP+ <=> 5,10-Methenyltetrahydrofolate + NADPH (R01220, EC 1.5.1.5). Catalysed by methylenetetrahydrofolate dehydrogenase (NADP+) / methenyltetrahydrofolate cyclohydrolase: Q4Q34_11680.
3. 5,10-Methenyltetrahydrofolate <=> 10-Formyltetrahydrofolate. 5,10-Methenyltetrahydrofolate + H2O <=> 10-Formyltetrahydrofolate + H+ (R01655, EC 3.5.4.9). Catalysed by methylenetetrahydrofolate dehydrogenase (NADP+) / methenyltetrahydrofolate cyclohydrolase: Q4Q34_11680.
4. 10-Formyltetrahydrofolate <=> Tetrahydrofolate. Reaction R00943. No gene is listed for this step.

[Propanoyl-CoA metabolism, propanoyl-CoA => succinyl-CoA (module M00741, partly present)]
1. Propanoyl-CoA <=> (S)-Methylmalonyl-CoA. ATP + Propanoyl-CoA + HCO3- <=> ADP + Orthophosphate + (S)-Methylmalonyl-CoA (R01859, EC 6.4.1.3). Catalysed by propionyl-CoA carboxylase beta subunit: Q4Q34_14810.
2. (S)-Methylmalonyl-CoA <=> (R)-Methylmalonyl-CoA. (R)-Methylmalonyl-CoA <=> (S)-Methylmalonyl-CoA (R02765, EC 5.1.99.1). Catalysed by methylmalonyl-CoA/ethylmalonyl-CoA epimerase: mce (Q4Q34_07670).
3. (R)-Methylmalonyl-CoA <=> Succinyl-CoA (R00833, EC 5.4.99.2). Catalysed by methylmalonyl-CoA mutase: Q4Q34_02235, scpA (Q4Q34_02245).

[Thiamine salvage pathway, HMP/HET => TMP (module M00899, partly present)]
1. 5-(2-Hydroxyethyl)-4-methylthiazole <=> 4-Methyl-5-(2-phosphooxyethyl)thiazole. Reaction R04448. No gene is listed for this step.
2. New starting compound: 4-Amino-5-hydroxymethyl-2-methylpyrimidine <=> 4-Amino-2-methyl-5-(phosphooxymethyl)pyrimidine. ATP + 4-Amino-5-hydroxymethyl-2-methylpyrimidine <=> ADP + 4-Amino-2-methyl-5-(phosphooxymethyl)pyrimidine (R03471, EC 2.7.1.49). Catalysed by hydroxymethylpyrimidine/phosphomethylpyrimidine kinase: Q4Q34_15395.
3. 4-Amino-2-methyl-5-(phosphooxymethyl)pyrimidine <=> 4-Amino-5-hydroxymethyl-2-methylpyrimidine diphosphate. Reaction R04509 (Q4Q34_15395), as in step 7 of module M00127.
4. 4-Amino-5-hydroxymethyl-2-methylpyrimidine diphosphate + 4-Methyl-5-(2-phosphooxyethyl)thiazole <=> Thiamin monophosphate. 4-Amino-5-hydroxymethyl-2-methylpyrimidine diphosphate + 4-Methyl-5-(2-phosphooxyethyl)thiazole <=> Diphosphate + Thiamin monophosphate (R03223, EC 2.5.1.3). Catalysed by thiamine-phosphate pyrophosphorylase: thiE, Q4Q34_15400.

[dTDP-L-olivose biosynthesis (module M00801, partly present)]
1. dTDP-4-oxo-6-deoxy-D-glucose <=> dTDP-3,4-dioxo-2,6-dideoxy-D-glucose. dTDP-4-oxo-6-deoxy-D-glucose <=> dTDP-3,4-dioxo-2,6-dideoxy-D-glucose + H2O (R05518, EC 4.2.1.159). Catalysed by dTDP-4-dehydro-6-deoxy-alpha-D-glucopyranose 2,3-dehydratase: Q4Q34_07125.
2. dTDP-3,4-dioxo-2,6-dideoxy-D-glucose <=> dTDP-4-oxo-2,6-dideoxy-D-glucose. dTDP-3,4-dioxo-2,6-dideoxy-D-glucose + NADPH + H+ <=> dTDP-4-oxo-2,6-dideoxy-D-glucose + NADP+ (R05526, EC 1.1.1.384). Catalysed by dTDP-3,4-didehydro-2,6-dideoxy-alpha-D-glucose 3-reductase: Q4Q34_07120.
3. dTDP-4-oxo-2,6-dideoxy-D-glucose <=> dTDP-4-oxo-2,6-dideoxy-L-mannose. Reaction R08597. No gene is listed for this step.
4. dTDP-4-oxo-2,6-dideoxy-L-mannose <=> dTDP-L-olivose. Reaction R06434. No gene is listed for this step.

[Guanine ribonucleotide degradation, GMP => Urate (module M00959, partly present)]
1. GMP <=> Guanosine. GMP + H2O <=> Guanosine + Orthophosphate (R01227, EC 3.1.3.5). Catalysed by 5'-nucleotidase: Q4Q34_19540; 5'/3'-nucleotidase: surE (Q4Q34_03085).
2. Guanosine <=> Guanine. Guanosine + Orthophosphate <=> Guanine + alpha-D-Ribose 1-phosphate (R02147, EC 2.4.2.1). Catalysed by purine-nucleoside phosphorylase: Q4Q34_10990; purine-nucleoside phosphorylase: deoD (Q4Q34_18440); purine/pyrimidine-nucleoside phosphorylase: Q4Q34_09120.
3. Guanine <=> Xanthine. Reaction R01676. No gene is listed for this step.
4. Xanthine <=> Urate. Reaction R02103 or R02107. No gene is listed for this step.

[Zeaxanthin biosynthesis, lycopene => beta-carotene => zeaxanthin (module M01045, partly present)]
1. Lycopene <=> gamma-Carotene. Reaction R05341. No gene is listed for this step.
2. gamma-Carotene <=> beta-Carotene. Reaction R03824. No gene is listed for this step.
3. beta-Carotene => beta-Cryptoxanthin. beta-Carotene + 2 Reduced ferredoxin + H+ + Oxygen <=> beta-Cryptoxanthin + 2 Oxidized ferredoxin + H2O (R07558, EC 1.14.15.24). Catalysed by beta-carotene 3-hydroxylase: Q4Q34_00320.
4. beta-Cryptoxanthin => Zeaxanthin. beta-Cryptoxanthin + 2 Reduced ferredoxin + H+ + Oxygen <=> Zeaxanthin + 2 Oxidized ferredoxin + H2O (R07559, EC 1.14.15.24). Catalysed by beta-carotene 3-hydroxylase: Q4Q34_00320.

[Further reactions]
* (S)-3-Hydroxyhexadecanoyl-CoA <=> 3-Oxopalmitoyl-CoA. (S)-3-Hydroxyhexadecanoyl-CoA + NAD+ <=> 3-Oxopalmitoyl-CoA + NADH + H+ (R04737, EC 1.1.1.35). Catalysed by 3-hydroxyacyl-CoA dehydrogenase: Q4Q34_13055.
* 3-Oxopalmitoyl-CoA <=> Tetradecanoyl-CoA + Acetyl-CoA. Tetradecanoyl-CoA + Acetyl-CoA <=> CoA + 3-Oxopalmitoyl-CoA (R03991, EC 2.3.1.16). Catalysed by acetyl-CoA acyltransferase: Q4Q34_13045.
* (S)-3-Hydroxytetradecanoyl-CoA <=> 3-Oxotetradecanoyl-CoA. (S)-3-Hydroxytetradecanoyl-CoA + NAD+ <=> 3-Oxotetradecanoyl-CoA + NADH (R04739, EC 1.1.1.35). Catalysed by 3-hydroxyacyl-CoA dehydrogenase: Q4Q34_13055.
* 3-Oxotetradecanoyl-CoA <=> Lauroyl-CoA + Acetyl-CoA. Lauroyl-CoA + Acetyl-CoA <=> CoA + 3-Oxotetradecanoyl-CoA (R03858, EC 2.3.1.16). Catalysed by acetyl-CoA acyltransferase: Q4Q34_13045.
* (S)-3-Hydroxydodecanoyl-CoA <=> 3-Oxododecanoyl-CoA. (S)-3-Hydroxydodecanoyl-CoA + NAD+ <=> 3-Oxododecanoyl-CoA + NADH + H+ (R04741, EC 1.1.1.35). Catalysed by 3-hydroxyacyl-CoA dehydrogenase: Q4Q34_13055.
* 3-Oxododecanoyl-CoA <=> Decanoyl-CoA + Acetyl-CoA. Decanoyl-CoA + Acetyl-CoA <=> CoA + 3-Oxododecanoyl-CoA (R04742, EC 2.3.1.16). Catalysed by acetyl-CoA acyltransferase: Q4Q34_13045.
* (S)-Hydroxydecanoyl-CoA <=> 3-Oxodecanoyl-CoA. (S)-Hydroxydecanoyl-CoA + NAD+ <=> 3-Oxodecanoyl-CoA + NADH + H+ (R04743, EC 1.1.1.35). Catalysed by 3-hydroxyacyl-CoA dehydrogenase: Q4Q34_13055.
* 3-Oxodecanoyl-CoA <=> Octanoyl-CoA + Acetyl-CoA. Octanoyl-CoA + Acetyl-CoA <=> CoA + 3-Oxodecanoyl-CoA (R03778, EC 2.3.1.16). Catalysed by acetyl-CoA acyltransferase: Q4Q34_13045.
* (S)-3-Hydroxyoctanoyl-CoA <=> 3-Oxooctanoyl-CoA. (S)-3-Hydroxyoctanoyl-CoA + NAD+ <=> 3-Oxooctanoyl-CoA + NADH + H+ (R04745, EC 1.1.1.35). Catalysed by 3-hydroxyacyl-CoA dehydrogenase: Q4Q34_13055.
* 3-Oxooctanoyl-CoA <=> Hexanoyl-CoA + Acetyl-CoA. Hexanoyl-CoA + Acetyl-CoA <=> CoA + 3-Oxooctanoyl-CoA (R04747, EC 2.3.1.16). Catalysed by acetyl-CoA acyltransferase: Q4Q34_13045.
* (S)-Hydroxyhexanoyl-CoA <=> 3-Oxohexanoyl-CoA. (S)-Hydroxyhexanoyl-CoA + NAD+ <=> 3-Oxohexanoyl-CoA + NADH + H+ (R04748, EC 1.1.1.35). Catalysed by 3-hydroxyacyl-CoA dehydrogenase: Q4Q34_13055.
* 3-Oxohexanoyl-CoA <=> Butanoyl-CoA + Acetyl-CoA. Acetyl-CoA + Butanoyl-CoA <=> CoA + 3-Oxohexanoyl-CoA (R01177, EC 2.3.1.16, 2.3.1.9). Catalysed by acetyl-CoA C-acetyltransferase: Q4Q34_15145; acetyl-CoA acyltransferase: Q4Q34_13045.
* Crotonoyl-CoA <=> (S)-3-Hydroxybutanoyl-CoA. (S)-3-Hydroxybutanoyl-CoA <=> Crotonoyl-CoA + H2O (R03026, EC 4.2.1.150). Catalysed by short-chain-enoyl-CoA hydratase: Q4Q34_06565.
* (S)-3-Hydroxybutanoyl-CoA <=> Acetoacetyl-CoA. (S)-3-Hydroxybutanoyl-CoA + NAD+ <=> Acetoacetyl-CoA + NADH + H+ (R01975, EC 1.1.1.35). Catalysed by 3-hydroxyacyl-CoA dehydrogenase: Q4Q34_13055.
* 3-Oxopropanoate <=> 3-Hydroxypropanoate. 3-Hydroxypropanoate + NADP+ <=> 3-Oxopropanoate + NADPH + H+ (R09289, EC 1.1.1.-). Catalysed by 3-hydroxy acid dehydrogenase / malonic semialdehyde reductase: Q4Q34_08365.
* 2-Hydroxymuconate semialdehyde <=> 2-Hydroxymuconate. 2-Hydroxymuconate semialdehyde + NAD+ + H2O <=> 2-Hydroxymuconate + NADH + H+ (R02762, EC 1.2.1.85). Catalysed by aminomuconate-semialdehyde/2-hydroxymuconate-6-semialdehyde dehydrogenase: Q4Q34_02565.
* 2-Hydroxymuconate <=> gamma-Oxalocrotonate (R03966, EC 5.3.2.6). Catalysed by 4-oxalocrotonate tautomerase: dmpI (Q4Q34_04940), Q4Q34_07470.
* 2-Hydroxy-5-methyl-cis,cis-muconic semialdehyde <=> 2-Hydroxy-5-methyl-cis,cis-muconate. 2-Hydroxy-5-methyl-cis,cis-muconic semialdehyde + NAD+ + H2O <=> 2-Hydroxy-5-methyl-cis,cis-muconate + NADH + H+ (R05353, EC 1.2.1.85). Catalysed by aminomuconate-semialdehyde/2-hydroxymuconate-6-semialdehyde dehydrogenase: Q4Q34_02565.
* 2-Hydroxy-5-methyl-cis,cis-muconate <=> 2-Oxo-5-methyl-cis-muconate (R05389, EC 5.3.2.6). Catalysed by 4-oxalocrotonate tautomerase: dmpI, Q4Q34_07470.
* 3-Oxo-OPC8-CoA <=> OPC6-CoA. OPC6-CoA + Acetyl-CoA <=> CoA + 3-Oxo-OPC8-CoA (R07891, EC 2.3.1.16). Catalysed by acetyl-CoA acyltransferase: Q4Q34_13045.
